# Cardiolipin Biosynthesis CL(16:1(9Z)/16:1(9Z)/14:0/19:0cycw7) (SMP0669345)

Organism: Escherichia coli (strain SMS-3-5 / SECEC)
Category: Metabolite Pathway / Metabolic
Propagated by homology from SMP0641473

## Description
Phospholipids are membrane components in E. coli. The major phospholipids of E. coli are phosphatidylethanolamine, phosphatidylglycerol, and cardiolipin. All phospholipids contain sn-glycerol-3-phosphate esterified with fatty acids at the sn-1 and sn-2 positions. The reaction starts from a glycerone phosphate (dihydroxyacetone phosphate) produced in glycolysis. The glycerone phosphate is transformed into an sn-glycerol 3-phosphate (glycerol 3 phosphate) by NADPH-driven glycerol-3-phosphate dehydrogenase. sn-Glycerol 3-phosphate is transformed to a 1-acyl-sn-glycerol 3-phosphate (lysophosphatidic acid). This can be achieved by an sn-glycerol-3-phosphate acyltransferase that interacts either with a long-chain acyl-CoA or with an acyl-[acp]. The 1-acyl-sn-glycerol 3-phosphate is transformed into a 1,2-diacyl-sn-glycerol 3-phosphate (phosphatidic acid) through a 1-acylglycerol-3-phosphate O-acyltransferase. This compound is then converted into a CPD-diacylglycerol through a CTP phosphatidate cytididyltransferase. CPD-diacylglycerol can be transformed either into an L-1-phosphatidylserine or an L-1-phosphatidylglycerol-phosphate through a phosphatidylserine synthase or a phosphatidylglycerophosphate synthase, respectively. The L-1-phosphatidylserine transforms into L-1-phosphatidylethanolamine through a phosphatidylserine decarboxylase. On the other hand, L-1-phosphatidylglycerol-phosphate gets transformed into an L-1-phosphatidyl-glycerol through a phosphatidylglycerophosphatase. These 2 products combine to produce a cardiolipin and an ethanolamine. The L-1 phosphatidyl-glycerol can also interact with cardiolipin synthase resulting in a glycerol and a cardiolipin.

## References
PMID 18708504